ModelinRefCondition_acmana (SystemsBioinformatics/cbmpy): Folate Metabolism
Organism: an organism or community that the file does not name
12 reactions.
The model file names no subsystems; reactions are grouped by the subsystem or pathway that their identifiers have in BiGG, VMH, KEGG or MetaCyc, so a group may be only a fragment of its pathway.

- ATP + 2-Amino-4-hydroxy-6-hydroxymethyl-7,8-dihydropteridine => H+ + AMP + 2-Amino-4-hydroxy-6-hydroxymethyl-7,8-dihydropteridine diphosphate in the cytosol. 2-amino-4-hydroxy-6-hydroxymethyldihydropteridine diphosphokinase, no gene assigned.
- 2-Amino-4-hydroxy-6-hydroxymethyl-7,8-dihydropteridine diphosphate + 4-Aminobenzoate => Diphosphate + Dihydropteroate in the cytosol. dihydropteroate synthase (EC 2.5.1.15), no gene assigned.
- H+ + 5-Formyltetrahydrofolate <=> H2O + 5,10-Methenyltetrahydrofolate in the cytosol. aminomethyltransferase, no gene assigned.
- H2O + 5,10-Methenyltetrahydrofolate <=> H+ + 10-Formyltetrahydrofolate in the cytosol. methenyltetrahydrofolate cyclohydrolase (EC 1.5.1.15, 3.5.4.9), no gene assigned.
- H2O + 10-Formyltetrahydrofolate => H+ + 5,6,7,8-Tetrahydrofolate + Formate in the cytosol. formyltetrahydrofolate deformylase (EC 3.5.1.10), no gene assigned.
- ATP + 5,6,7,8-Tetrahydrofolate + Formate => ADP + Phosphate + 10-Formyltetrahydrofolate in the cytosol. formate-tetrahydrofolate ligase (EC 6.3.4.3), no gene assigned.
- Nicotinamide adenine dinucleotide + 5,6,7,8-Tetrahydrofolate + Glycine => Nicotinamide adenine dinucleotide - reduced + CO2 + Ammonium + 5,10-Methylenetetrahydrofolate in the cytosol. Glycine Cleavage System (EC 1.4.4.2, 1.8.1.4, 2.1.2.10), no gene assigned.
- 2 H+ + Nicotinamide adenine dinucleotide - reduced + 5,10-Methylenetetrahydrofolate => Nicotinamide adenine dinucleotide + 5-Methyltetrahydrofolate in the cytosol. 5,10-methylenetetrahydrofolate reductase (NADH) (EC 1.5.1.20), no gene assigned.
- Nicotinamide adenine dinucleotide phosphate + 5,10-Methylenetetrahydrofolate => Nicotinamide adenine dinucleotide phosphate - reduced + 5,10-Methenyltetrahydrofolate in the cytosol. methylenetetrahydrofolate dehydrogenase (NADP) (EC 1.5.1.5), no gene assigned.
- Nicotinamide adenine dinucleotide + 5,10-Methylenetetrahydrofolate => Nicotinamide adenine dinucleotide - reduced + 5,10-Methenyltetrahydrofolate in the cytosol. methylenetetrahydrofolate dehydrogenase (NAD) (EC 1.5.1.15), no gene assigned.
- ATP + L-Glutamate + 5,6,7,8-Tetrahydrofolate <=> ADP + H+ + Phosphate + Tetrahydrofolyl-[Glu](2) in the cytosol. Tetrahydrofolate_L-glutamate gamma-ligase (ADP-forming) (EC 6.3.2.17), no gene assigned.
- Nicotinamide adenine dinucleotide + H2O + Glycolaldehyde => 2 H+ + Nicotinamide adenine dinucleotide - reduced + Glycolate in the cytosol. Glycolaldehyde dehydrogenase (EC 1.2.1.21), no gene assigned.